One subsystem of AGORA2 Lactobacillus iners LactinV 09V1 c, a genome-scale metabolic model of Lactobacillus iners LactinV 09V1 c, version 2.01: 4 reactions and 4 genes.
Reactions are grouped by the subsystem they have in other AGORA2 strains.

1. glutamate racemase, EC 5.1.1.3
   D-Glutamate <-> L-glutamate  (cytoplasm)
   Genes: 879299.3.870.peg
   MetaNetX MNXR31606

2. ATP:L-glutamate 1-phosphotransferase
   ATP + L-glutamate + H+ <-> ADP + L-Glutamyl 1-phosphate  (cytoplasm)
   Genes: HMPREF9213_RS00985 or WP_006731196.1

3. Glutamine Synthetase, EC 6.3.1.2
   ATP + L-glutamate + Ammonium -> ADP + L-glutamine + H+ + phosphate  (cytoplasm)
   Genes: 879299.3.772_18.peg
   Rhea 16172; KEGG R00253; MetaNetX MNXR100024

4. glutamate dehydrogenase (NADP), EC 1.4.1.4
   L-glutamate + H2O + NADP+ <-> 2-Oxoglutarate + H+ + NADPH + Ammonium  (cytoplasm)
   MetaNetX MNXR82980

Genes: HMPREF9213_RS00985, WP_006731196.1, 879299.3.772_18.peg, 879299.3.870.peg

Subsystem: Glutamate metabolism